Peptide metabolism in Homo sapiens
Subsystem of Generic genome-scale metabolic model of Homo sapiens (QuantitativeBiology/ai-hackathon-humangem), a genome-scale metabolic model of Homo sapiens. It holds 251 reactions and 6 genes.

1. Hydrolysis of Alanylalanine (MAR06861), EC 3.4.13.18
   H2O + D-alanyl-D-alanine → 2 alanine  (cytosol)
   Genes: CNDP2
   Evidence: PMID 6993048, 4652039, 4919261, 20178671, 12473676

2. Hydrolysis of Glycylycine (MAR06898), EC 3.4.13.-
   H2O + Glycyl-Glycine → 2 glycine  (cytosol)
   Genes: CNDP2 or CNDP1
   Evidence: PMID 6993048, 4652039, 4919261, 20178671, 12473676

3. Hydrolysis of Glycylsarcosine (MAR06915), EC 3.4.14.9
   H2O + Glycylsarcosine → glycine + sarcosine  (cytosol)
   Genes: TPP1
   Evidence: PMID 6746633, 4778946, 7171621, 3293467

4. Hydrolysis of Leucylleucine (MAR07149), EC 3.4.11.-
   H2O + Leucylleucine → 2 leucine  (cytosol)
   Genes: LAP3
   Evidence: PMID 1908238, 1931152

5. Hydrolysis of Glycylproline (MAR07193), EC 3.4.13.9
   H2O + L-Prolinylglycine → glycine + proline  (cytosol)
   Genes: PEPD
   Evidence: PMID 15552267

6. Hydrolysis of Leucylglycine (MAR08979)
   H2O + Leucyl-Glycine → glycine + leucine  (cytosol)
   Note: most probable reaction. added during gap filling.

7. Hydrolysis of AlaArgCys (MAR10981)
   2 H2O + Alanyl-Arginyl-Cysteine → alanine + arginine + cysteine  (cytosol)

8. Hydrolysis of ArgAlaAla (MAR10987)
   arginine + D-alanyl-D-alanine → H2O + Arginyl-Alanyl-Alanine  (cytosol)

9. Hydrolysis of ArgGlyGly (MAR10997)
   arginine + Glycyl-Glycine → H2O + Arginyl-Glycyl-Glycine  (cytosol)

10. Hydrolysis of AlaArgGly (MAR10982)
   2 H2O + Alanyl-Arginyl-Glycine → alanine + arginine + glycine  (cytosol)

11. Hydrolysis of AlaAsnLeu (MAR10983)
   2 H2O + Alanyl-Asparaginyl-Leucine → alanine + asparagine + leucine  (cytosol)

12. Hydrolysis of AlaGlyLys (MAR10984)
   2 H2O + Alanyl-Glycyl-Lysine → alanine + glycine + lysine  (cytosol)

13. Hydrolysis of AlaHisAla (MAR10985)
   2 H2O + Alanyl-Histidyl-Alanine → 2 alanine + histidine  (cytosol)

14. Hydrolysis of AlaLysThr (MAR10986)
   2 H2O + Alanyl-Lysine-Threonine → alanine + lysine + threonine  (cytosol)

15. Hydrolysis of ArgAlaPhe (MAR10988)
   2 H2O + Arginyl-Alanine-Phenylalanine → alanine + arginine + phenylalanine  (cytosol)

16. Hydrolysis of ArgAlaThr (MAR10989)
   2 H2O + Arginyl-Alanyl-Threonine → alanine + arginine + threonine  (cytosol)

17. Hydrolysis of ArgArg (MAR10990)
   H2O + Arginyl-Arginine → 2 arginine  (cytosol)

18. Hydrolysis of ArgArgLys (MAR10991)
   2 H2O + Arginyl-Arginyl-Lysine → 2 arginine + lysine  (cytosol)

19. Hydrolysis of ArgArgMet (MAR10992)
   2 H2O + Arginyl-Arginyl-Metheonine → 2 arginine + methionine  (cytosol)

20. Hydrolysis of ArgCysGly (MAR10993)
   2 H2O + Arginyl-Cystinyl-Glycine → arginine + cysteine + glycine  (cytosol)

21. Hydrolysis of ArgCysSer (MAR10994)
   2 H2O + Arginyl-Cystinyl-Serine → arginine + cysteine + serine  (cytosol)

22. Hydrolysis of ArgGluGlu (MAR10995)
   2 H2O + Arginyl-Glutamyl-Glutamate → arginine + 2 glutamate  (cytosol)

23. Hydrolysis of ArgGluPro (MAR10996)
   2 H2O + Arginyl-Glutamyl-Proline → arginine + glutamate + proline  (cytosol)

24. Hydrolysis of ArgHisThr (MAR10998)
   2 H2O + Arginyl-Histidyl-Threonine → arginine + histidine + threonine  (cytosol)

25. Hydrolysis of ArgLeuPhe (MAR10999)
   2 H2O + Arginyl-Leucyl-Phenylalanine → arginine + leucine + phenylalanine  (cytosol)

26. Hydrolysis of ArgLysAsp (MAR11000)
   2 H2O + Arginyl-Lysyl-Aspartate → arginine + aspartate + lysine  (cytosol)

27. Hydrolysis of ArgPheArg (MAR11001)
   2 H2O + Arginyl-Phenylalanine-Arginine → 2 arginine + phenylalanine  (cytosol)

28. Hydrolysis of ArgProMet (MAR11002)
   2 H2O + Arginyl-Prolyl-Methionine → arginine + methionine + proline  (cytosol)

29. Hydrolysis of ArgProThr (MAR11003)
   2 H2O + Arginyl-Prolyl-Threonine → arginine + proline + threonine  (cytosol)

30. Hydrolysis of ArgSerSer (MAR11004)
   2 H2O + Arginyl-Seryl-Serine → arginine + 2 serine  (cytosol)

31. Hydrolysis of ArgTyrVal (MAR11005)
   2 H2O + Arginyl-Tyrosyl-Valine → arginine + tyrosine + valine  (cytosol)

32. Hydrolysis of ArgValCys (MAR11006)
   2 H2O + Arginyl-Valyl-Cysteine → arginine + cysteine + valine  (cytosol)

33. Hydrolysis of ArgValTrp (MAR11007)
   2 H2O + Arginyl-Valyl-Tryptophan → arginine + tryptophan + valine  (cytosol)

34. Hydrolysis of TrpGlyLeu (MAR11177)
   tryptophan + Glycylleucine → H2O + Tryptophanyl-Glycyl-Leucine  (cytosol)

35. Hydrolysis of TrpGlyPhe (MAR11178)
   tryptophan + Glycyl-Phenylalanine → H2O + Tryptophanyl-Glycyl-Phenylalanine  (cytosol)

36. Hydrolysis of TrpProGly (MAR11188)
   tryptophan + L-Prolinylglycine → H2O + Tryptophanyl-Prolyl-Glycine  (cytosol)

37. Hydrolysis of AsnAsnArg (MAR11008)
   2 H2O + Asparaginyl-Asparaginyl-Arginine → arginine + 2 asparagine  (cytosol)

38. Hydrolysis of AsnCysCys (MAR11009)
   2 H2O + Asparaginyl-Cysteinyl-Cysteine → asparagine + 2 cysteine  (cytosol)

39. Hydrolysis of AsnMetPro (MAR11010)
   2 H2O + Asparaginyl-Methionyl-Proline → asparagine + methionine + proline  (cytosol)

40. Hydrolysis of AsnPheAsp (MAR11011)
   2 H2O + Asparaginyl-Phenylalanyl-Aspartate → asparagine + aspartate + phenylalanine  (cytosol)

41. Hydrolysis of AsnPheCys (MAR11012)
   2 H2O + Asparaginyl-Phenylalanyl-Cysteine → asparagine + cysteine + phenylalanine  (cytosol)

42. Hydrolysis of AsnTyrGly (MAR11013)
   2 H2O + Asparaginyl-Tyrosyl-Glycine → asparagine + glycine + tyrosine  (cytosol)

43. Hydrolysis of AsnTyrPhe (MAR11014)
   2 H2O + Asparaginyl-Tyrosyl-Phenylalanine → asparagine + phenylalanine + tyrosine  (cytosol)

44. Hydrolysis of AsnTyrThr (MAR11015)
   2 H2O + Asparaginyl-Tyrosyl-Threonine → asparagine + threonine + tyrosine  (cytosol)

45. Hydrolysis of AspAlaArg (MAR11016)
   2 H2O + Aspartyl-Alanyl-Arginine → alanine + arginine + aspartate  (cytosol)

46. Hydrolysis of AspAsnGlu (MAR11017)
   2 H2O + Aspartyl-Asparaginyl-Glutamate → asparagine + aspartate + glutamate  (cytosol)

47. Hydrolysis of AspGlu (MAR11018)
   H2O + Aspartyl-Glutamate → aspartate + glutamate  (cytosol)

48. Hydrolysis of AspGluPro (MAR11019)
   2 H2O + Aspartyl-Glutamyl-Proline → aspartate + glutamate + proline  (cytosol)

49. Hydrolysis of AspGluTrp (MAR11020)
   2 H2O + Aspartyl-Glutamyl-Tryptophan → aspartate + glutamate + tryptophan  (cytosol)

50. Hydrolysis of AspHisCys (MAR11021)
   2 H2O + Aspartyl-Histidyl-Cysteine → aspartate + cysteine + histidine  (cytosol)

51. Hydrolysis of AspHisPro (MAR11022)
   2 H2O + Aspartyl-Histidyl-Proline → aspartate + histidine + proline  (cytosol)

52. Hydrolysis of AspLysGlu (MAR11023)
   2 H2O + Aspartyl-Lysyl-Glutamate → aspartate + glutamate + lysine  (cytosol)

53. Hydrolysis of AspLysHis (MAR11024)
   2 H2O + Aspartyl-Lysyl-Histidine → aspartate + histidine + lysine  (cytosol)

54. Hydrolysis of AspMetAsp (MAR11025)
   2 H2O + Aspartyl-Methionyl-Aspartate → 2 aspartate + methionine  (cytosol)

55. Hydrolysis of AspProLys (MAR11026)
   2 H2O + Aspartyl-Prolyl-Lysine → aspartate + lysine + proline  (cytosol)

56. Hydrolysis of AspValAsn (MAR11027)
   2 H2O + Aspartyl-Valyl-Asparagine → asparagine + aspartate + valine  (cytosol)

57. Hydrolysis of CysAsnMet (MAR11028)
   2 H2O + Cystyl-Asparaginyl-Methionine → asparagine + cysteine + methionine  (cytosol)

58. Hydrolysis of CysAspPhe (MAR11029)
   2 H2O + Cystyl-Aspartyl-Phenylalanine → aspartate + cysteine + phenylalanine  (cytosol)

59. Hydrolysis of CysCys (MAR11030)
   H2O + Cystyl-Cysteine → 2 cysteine  (cytosol)

60. Hydrolysis of CysGlnMet (MAR11031)
   2 H2O + Cystyl-Glutaminyl-Methionine → cysteine + glutamine + methionine  (cytosol)

61. Hydrolysis of CysGluHis (MAR11032)
   2 H2O + Cystyl-Glutamyl-Histidine → cysteine + glutamate + histidine  (cytosol)

62. Hydrolysis of CysGluTrp (MAR11033)
   2 H2O + Cystyl-Glutamyl-Tryptophan → cysteine + glutamate + tryptophan  (cytosol)

63. Hydrolysis of CysLeuThr (MAR11034)
   2 H2O + Cystyl-Leucyl-Threonine → cysteine + leucine + threonine  (cytosol)

64. Hydrolysis of CysSerMet (MAR11035)
   2 H2O + Cystyl-Seryl-Methionine → cysteine + methionine + serine  (cytosol)

65. Hydrolysis of CysTyrAsn (MAR11036)
   2 H2O + Cystyl-Tyrosyl-Asparagine → asparagine + cysteine + tyrosine  (cytosol)

66. Hydrolysis of GlnAsnGln (MAR11037)
   2 H2O + Glutaminyl-Asparaginyl-Glutamine → asparagine + 2 glutamine  (cytosol)

67. Hydrolysis of GlnHisHis (MAR11038)
   2 H2O + Glutaminyl-Histidyl-Histidine → glutamine + 2 histidine  (cytosol)

68. Hydrolysis of GlnHisLys (MAR11039)
   2 H2O + Glutaminyl-Histidyl-Lysine → glutamine + histidine + lysine  (cytosol)

69. Hydrolysis of GlnLysLys (MAR11040)
   2 H2O + Glutaminyl-Lysyl-Lysine → glutamine + 2 lysine  (cytosol)

70. Hydrolysis of GlnLysTrp (MAR11041)
   2 H2O + Glutaminyl-Lysyl-Tryptophan → glutamine + lysine + tryptophan  (cytosol)

71. Hydrolysis of GlnProGlu (MAR11042)
   2 H2O + Glutaminyl-Prolyl-Glutamate → glutamate + glutamine + proline  (cytosol)

72. Hydrolysis of GlnTrpGlu (MAR11043)
   2 H2O + Glutaminyl-Tryptophanyl-Glutamate → glutamate + glutamine + tryptophan  (cytosol)

73. Hydrolysis of GlnTyrLeu (MAR11044)
   2 H2O + Glutaminyl-Tyrosyl-Leucine → glutamine + leucine + tyrosine  (cytosol)

74. Hydrolysis of GluArgLeu (MAR11045)
   2 H2O + Glutamyl-Arginyl-Leucine → arginine + glutamate + leucine  (cytosol)

75. Hydrolysis of GluAsnLeu (MAR11046)
   2 H2O + Glutamyl-Asparaginyl-Leucine → asparagine + glutamate + leucine  (cytosol)

76. Hydrolysis of GluGlu (MAR11047)
   H2O + Glutamyl-Glutamate → 2 glutamate  (cytosol)

77. Hydrolysis of GluIleLys (MAR11048)
   2 H2O + Glutamyl-Isoleucyl-Lysine → glutamate + isoleucine + lysine  (cytosol)

78. Hydrolysis of GluLeu (MAR11049)
   H2O + Glutamyl-Leucine → glutamate + leucine  (cytosol)

79. Hydrolysis of GluMet (MAR11050)
   H2O + Glutamyl-Methionine → glutamate + methionine  (cytosol)

80. Hydrolysis of GluMetHis (MAR11051)
   2 H2O + Glutamyl-Methioninyl-Histidine → glutamate + histidine + methionine  (cytosol)

81. Hydrolysis of GluThr (MAR11052)
   H2O + Glutamyl-Threonine → glutamate + threonine  (cytosol)

82. Hydrolysis of GluThrLys (MAR11053)
   2 H2O + Glutamyl-Threonyl-Lysine → glutamate + lysine + threonine  (cytosol)

83. Hydrolysis of GluTrpAla (MAR11054)
   2 H2O + Glutamyl-Tryptophanyl-Alanine → alanine + glutamate + tryptophan  (cytosol)

84. Hydrolysis of GlyHisAsn (MAR11055)
   2 H2O + Glycyl-Histidyl-Asparagine → asparagine + glycine + histidine  (cytosol)

85. Hydrolysis of GlyHisLys (MAR11056)
   2 H2O + Glycyl-Histidyl-Lysine → glycine + histidine + lysine  (cytosol)

86. Hydrolysis of GlyLysCys (MAR11057)
   2 H2O + Glycyl-Lysyl-Cysteine → cysteine + glycine + lysine  (cytosol)

87. Hydrolysis of GlyLysPhe (MAR11058)
   2 H2O + Glycyl-Lysyl-Phenylalanine → glycine + lysine + phenylalanine  (cytosol)

88. Hydrolysis of GlyTyrLys (MAR11059)
   2 H2O + Glycyl-Tyrosyl-Lysine → glycine + lysine + tyrosine  (cytosol)

89. Hydrolysis of GlyValHis (MAR11060)
   2 H2O + Glycyl-Valyl-Histidine → glycine + histidine + valine  (cytosol)

90. Hydrolysis of HisArgCys (MAR11061)
   2 H2O + Histidyl-Arginyl-Cysteine → arginine + cysteine + histidine  (cytosol)

91. Hydrolysis of HisArgSer (MAR11062)
   2 H2O + Histidyl-Arginyl-Serine → arginine + histidine + serine  (cytosol)

92. Hydrolysis of HisAsp (MAR11063)
   H2O + Histidyl-Aspartate → aspartate + histidine  (cytosol)

93. Hydrolysis of HisCysCys (MAR11064)
   2 H2O + Histidyl-Cystyl-Cysteine → 2 cysteine + histidine  (cytosol)

94. Hydrolysis of HisGlnAla (MAR11065)
   2 H2O + Histidyl-Glutaminyl-Alanine → alanine + glutamine + histidine  (cytosol)

95. Hydrolysis of HisGlu (MAR11066)
   H2O + Histidyl-Glutamate → glutamate + histidine  (cytosol)

96. Hydrolysis of HisGluGln (MAR11067)
   2 H2O + Histidyl-Glutamyl-Glutamine → glutamate + glutamine + histidine  (cytosol)

97. Hydrolysis of HisGlyLys (MAR11068)
   2 H2O + Histidyl-Glycyl-Lysine → glycine + histidine + lysine  (cytosol)

98. Hydrolysis of HisHisLys (MAR11069)
   2 H2O + Histidyl-Histidyl-Lysine → 2 histidine + lysine  (cytosol)

99. Hydrolysis of HisLysAla (MAR11070)
   2 H2O + Histidyl-Lysyl-Alanine → alanine + histidine + lysine  (cytosol)

100. Hydrolysis of HisLysGlu (MAR11071)
   2 H2O + Histidyl-Lysyl-Glutamate → glutamate + histidine + lysine  (cytosol)

101. Hydrolysis of HisLysIle (MAR11072)
   2 H2O + Histidyl-Lysyl-Isoleucine → histidine + isoleucine + lysine  (cytosol)

102. Hydrolysis of HisLysThr (MAR11073)
   2 H2O + Histidyl-Lysyl-Threonine → histidine + lysine + threonine  (cytosol)

103. Hydrolysis of HisLysVal (MAR11074)
   2 H2O + Histidyl-Lysyl-Valine → histidine + lysine + valine  (cytosol)

104. Hydrolysis of HisMet (MAR11075)
   H2O + Histidyl-Methionine → histidine + methionine  (cytosol)

105. Hydrolysis of HisMetGln (MAR11076)
   2 H2O + Histidyl-Methionyl-Glutamine → glutamine + histidine + methionine  (cytosol)

106. Hydrolysis of HisPheArg (MAR11077)
   2 H2O + Histidyl-Phenylalanyl-Arginine → arginine + histidine + phenylalanine  (cytosol)

107. Hydrolysis of HisProLys (MAR11078)
   2 H2O + Histidyl-Prolyl-Lysine → histidine + lysine + proline  (cytosol)

108. Hydrolysis of HisTrpHis (MAR11079)
   2 H2O + Histidyl-Tryptophanyl-Histidine → 2 histidine + tryptophan  (cytosol)

109. Hydrolysis of IleArgIle (MAR11080)
   2 H2O + Isoleucyl-Arginyl-Isoleucine → arginine + 2 isoleucine  (cytosol)

110. Hydrolysis of IleAsnHis (MAR11081)
   2 H2O + Isoleucyl-Asparaginyl-Histidine → asparagine + histidine + isoleucine  (cytosol)

111. Hydrolysis of IleAsp (MAR11082)
   H2O + Isolecyl-Aspartate → aspartate + isoleucine  (cytosol)

112. Hydrolysis of IleGlnGlu (MAR11083)
   2 H2O + Isolecyl-Glutaminyl-Glutamate → glutamate + glutamine + isoleucine  (cytosol)

113. Hydrolysis of IleGlyArg (MAR11084)
   2 H2O + Isolecyl-Glycyl-Arginine → arginine + glycine + isoleucine  (cytosol)

114. Hydrolysis of IleProLys (MAR11085)
   2 H2O + Isolecyl-Prolyl-Lysine → isoleucine + lysine + proline  (cytosol)

115. Hydrolysis of IleSerArg (MAR11086)
   2 H2O + Isolecyl-Seryl-Arginine → arginine + isoleucine + serine  (cytosol)

116. Hydrolysis of IleTrpTyr (MAR11087)
   2 H2O + Isolecyl-Tryptophanyl-Tyrosine → isoleucine + tryptophan + tyrosine  (cytosol)

117. Hydrolysis of LeuAlaArg (MAR11088)
   2 H2O + Leucyl-Alanyl-Arginine → alanine + arginine + leucine  (cytosol)

118. Hydrolysis of LeuAsnAsp (MAR11089)
   2 H2O + Leucyl-Asparaginyl-Aspartate → asparagine + aspartate + leucine  (cytosol)

119. Hydrolysis of LeuAspLys (MAR11090)
   2 H2O + Leucyl-Aspartyl-Lysine → aspartate + leucine + lysine  (cytosol)

120. Hydrolysis of LeuLeuTrp (MAR11091)
   2 H2O + Leucyl-Leucyl-Tryptophan → 2 leucine + tryptophan  (cytosol)

121. Hydrolysis of LeuPro (MAR11092)
   H2O + Leucyl-Proline → leucine + proline  (cytosol)

122. Hydrolysis of LeuProArg (MAR11093)
   2 H2O + Leucyl-Prolyl-Arginine → arginine + leucine + proline  (cytosol)

123. Hydrolysis of LeuSerTrp (MAR11094)
   2 H2O + Leucyl-Seryl-Tryptophan → leucine + serine + tryptophan  (cytosol)

124. Hydrolysis of LeuTrp (MAR11095)
   H2O + Leucyl-Tryptophan → leucine + tryptophan  (cytosol)

125. Hydrolysis of LeuTrpArg (MAR11096)
   2 H2O + Leucyl-Tryptophanyl-Arginine → arginine + leucine + tryptophan  (cytosol)

126. Hydrolysis of LeuTyrTyr (MAR11097)
   2 H2O + Leucyl-Tyrosyl-Tyrosine → leucine + 2 tyrosine  (cytosol)

127. Hydrolysis of LeuVal (MAR11098)
   H2O + Leucyl-Valine → leucine + valine  (cytosol)

128. Hydrolysis of LysArgLeu (MAR11099)
   2 H2O + Lysyl-Arginyl-Leucine → arginine + leucine + lysine  (cytosol)

129. Hydrolysis of LysCysHis (MAR11100)
   2 H2O + Lysyl-Cysteinyl-Histidine → cysteine + histidine + lysine  (cytosol)

130. Hydrolysis of LysGlnPhe (MAR11101)
   2 H2O + Lysyl-Glutaminyl-Phenylalanine → glutamine + lysine + phenylalanine  (cytosol)

131. Hydrolysis of LysGluGlu (MAR11102)
   2 H2O + Lysyl-Glutamyl-Glutamate → 2 glutamate + lysine  (cytosol)

132. Hydrolysis of LysLysLys (MAR11103)
   2 H2O + Lysyl-Lysyl-Lysine → 3 lysine  (cytosol)

133. Hydrolysis of LysPheIle (MAR11104)
   2 H2O + Lysyl-Phenylalanyl-Isoleucine → isoleucine + lysine + phenylalanine  (cytosol)

134. Hydrolysis of LysTrpArg (MAR11105)
   2 H2O + Lysyl-Tryptophanyl-Arginine → arginine + lysine + tryptophan  (cytosol)

135. Hydrolysis of LysTyrIle (MAR11106)
   2 H2O + Lysyl-Tyrosyl-Isoleucine → isoleucine + lysine + tyrosine  (cytosol)

136. Hydrolysis of LysValPhe (MAR11107)
   2 H2O + Lysyl-Valyl-Phenylalanine → lysine + phenylalanine + valine  (cytosol)

137. Hydrolysis of LysValTrp (MAR11108)
   2 H2O + Lysyl-Valyl-Tryptophan → lysine + tryptophan + valine  (cytosol)

138. Hydrolysis of MetArgLeu (MAR11109)
   2 H2O + Methionyl-Arginyl-Leucine → arginine + leucine + methionine  (cytosol)

139. Hydrolysis of MetAsnTyr (MAR11110)
   2 H2O + Methionyl-Asparaginyl-Tyrosine → asparagine + methionine + tyrosine  (cytosol)

140. Hydrolysis of MetGlnTyr (MAR11111)
   2 H2O + Methionyl-Glutaminyl-Tyrosine → glutamine + methionine + tyrosine  (cytosol)

141. Hydrolysis of MetGlyArg (MAR11112)
   2 H2O + Methionyl-Glycyl-Arginine → arginine + glycine + methionine  (cytosol)

142. Hydrolysis of MetHisLys (MAR11113)
   2 H2O + Methionyl-Histidyl-Lysine → histidine + lysine + methionine  (cytosol)

143. Hydrolysis of MetMetIle (MAR11114)
   2 H2O + Methionyl-Methionyl-Isoleucine → isoleucine + 2 methionine  (cytosol)

144. Hydrolysis of MetPheArg (MAR11115)
   2 H2O + Methionyl-Phenylalanyl-Arginine → arginine + methionine + phenylalanine  (cytosol)

145. Hydrolysis of MetTrpPhe (MAR11116)
   2 H2O + Methionyl-Tryptophanyl-Phenylalanine → methionine + phenylalanine + tryptophan  (cytosol)

146. Hydrolysis of PheAsnMet (MAR11117)
   2 H2O + Phenylalanyl-Asparaginyl-Methionine → asparagine + methionine + phenylalanine  (cytosol)

147. Hydrolysis of PheAsp (MAR11118)
   H2O + Phenylalanyl-Aspartate → aspartate + phenylalanine  (cytosol)

148. Hydrolysis of PheGlnPhe (MAR11119)
   2 H2O + Phenylalanyl-Glutaminyl-Phenylalanine → glutamine + 2 phenylalanine  (cytosol)

149. Hydrolysis of PheLeu (MAR11120)
   H2O + Phenylalanyl-Leucine → leucine + phenylalanine  (cytosol)

150. Hydrolysis of PheLeuAsp (MAR11121)
   2 H2O + Phenylalanyl-Leucyl-Aspartate → aspartate + leucine + phenylalanine  (cytosol)

151. Hydrolysis of PheLeuHis (MAR11122)
   2 H2O + Phenylalanyl-Leucyl-Histidine → histidine + leucine + phenylalanine  (cytosol)

152. Hydrolysis of PheLysAla (MAR11123)
   2 H2O + Phenylalanyl-Lysyl-Alanine → alanine + lysine + phenylalanine  (cytosol)

153. Hydrolysis of PheLysPro (MAR11124)
   2 H2O + Phenylalanyl-Lysyl-Proline → lysine + phenylalanine + proline  (cytosol)

154. Hydrolysis of PhePhe (MAR11125)
   H2O + Phenylalanyl-Phenylalanine → 2 phenylalanine  (cytosol)

155. Hydrolysis of PhePheAsn (MAR11126)
   2 H2O + Phenylalanyl-Phenylalaninyl-Asparagine → asparagine + 2 phenylalanine  (cytosol)

156. Hydrolysis of PhePheThr (MAR11127)
   2 H2O + Phenylalanyl-Phenylalaninyl-Threonine → 2 phenylalanine + threonine  (cytosol)

157. Hydrolysis of PheProArg (MAR11128)
   2 H2O + Phenylalanyl-Prolyl-Arginine → arginine + phenylalanine + proline  (cytosol)

158. Hydrolysis of PheSerTrp (MAR11129)
   2 H2O + Phenylalanyl-Seryl-Tryptophan → phenylalanine + serine + tryptophan  (cytosol)

159. Hydrolysis of PheThrLys (MAR11130)
   2 H2O + Phenylalanyl-Threonyl-Lysine → lysine + phenylalanine + threonine  (cytosol)

160. Hydrolysis of PheTrpLeu (MAR11131)
   2 H2O + Phenylalanyl-Tryptophanyl-Leucine → leucine + phenylalanine + tryptophan  (cytosol)

161. Hydrolysis of PheTyr (MAR11132)
   H2O + Phenylalanyl-Tyrosine → phenylalanine + tyrosine  (cytosol)

162. Hydrolysis of PheTyrGln (MAR11133)
   2 H2O + Phenylalanyl-Tyrosinyl-Glutamine → glutamine + phenylalanine + tyrosine  (cytosol)

163. Hydrolysis of PheTyrLys (MAR11134)
   2 H2O + Phenylalanyl-Tyrosinyl-Lysine → lysine + phenylalanine + tyrosine  (cytosol)

164. Hydrolysis of ProArgAsp (MAR11135)
   2 H2O + Prolyl-Arginyl-Aspartate → arginine + aspartate + proline  (cytosol)

165. Hydrolysis of ProArgCys (MAR11136)
   2 H2O + Prolyl-Arginyl-Cysteine → arginine + cysteine + proline  (cytosol)

166. Hydrolysis of ProAsnCys (MAR11137)
   2 H2O + Prolyl-Asparaginyl-Cysteine → asparagine + cysteine + proline  (cytosol)

167. Hydrolysis of ProCys (MAR11138)
   H2O + Prolyl-Cysteine → cysteine + proline  (cytosol)

168. Hydrolysis of ProGlnPro (MAR11139)
   2 H2O + Prolyl-Glutaminyl-Proline → glutamine + 2 proline  (cytosol)

169. Hydrolysis of ProGluLys (MAR11140)
   2 H2O + Prolyl-Glutamatsyl-Lysine → glutamate + lysine + proline  (cytosol)

170. Hydrolysis of ProHis (MAR11141)
   H2O + Prolyl-Histidine → histidine + proline  (cytosol)

171. Hydrolysis of ProHisTyr (MAR11142)
   2 H2O + Prolyl-Histidyl-Tyrosine → histidine + proline + tyrosine  (cytosol)

172. Hydrolysis of ProLeuArg (MAR11143)
   2 H2O + Prolyl-Leucyl-Arginine → arginine + leucine + proline  (cytosol)

173. Hydrolysis of ProLysPro (MAR11144)
   2 H2O + Prolyl-Lysyl-Proline → lysine + 2 proline  (cytosol)

174. Hydrolysis of ProPhe (MAR11145)
   H2O + Prolyl-Phenylalanine → phenylalanine + proline  (cytosol)

175. Hydrolysis of ProProArg (MAR11146)
   2 H2O + Prolyl-Prolyl-Arginine → arginine + 2 proline  (cytosol)

176. Hydrolysis of ProProPro (MAR11147)
   2 H2O + Prolyl-Prolyl-Proline → 3 proline  (cytosol)

177. Hydrolysis of ProTrpLys (MAR11148)
   2 H2O + Prolyl-Tryptophanyl-Lysine → lysine + proline + tryptophan  (cytosol)

178. Hydrolysis of ProTrpThr (MAR11149)
   2 H2O + Prolyl-Tryptophanyl-Threonine → proline + threonine + tryptophan  (cytosol)

179. Hydrolysis of ProValGln (MAR11150)
   2 H2O + Prolyl-Valyl-Glutamine → glutamine + proline + valine  (cytosol)

180. Hydrolysis of SerArgAla (MAR11151)
   2 H2O + Seryl-Arginyl-Alanine → alanine + arginine + serine  (cytosol)

181. Hydrolysis of SerArgTrp (MAR11152)
   2 H2O + Seryl-Arginyl-Tryptophan → arginine + serine + tryptophan  (cytosol)

182. Hydrolysis of SerCysArg (MAR11153)
   2 H2O + Seryl-Cysteinyl-Arginine → arginine + cysteine + serine  (cytosol)

183. Hydrolysis of SerGlyGlu (MAR11154)
   2 H2O + Seryl-Glycyl-Glutamate → glutamate + glycine + serine  (cytosol)

184. Hydrolysis of SerLysHis (MAR11155)
   2 H2O + Seryl-Lysyl-Histidine → histidine + lysine + serine  (cytosol)

185. Hydrolysis of SerPheLys (MAR11156)
   2 H2O + Seryl-Phenylalanyl-Lysine → lysine + phenylalanine + serine  (cytosol)

186. Hydrolysis of SerTrpHis (MAR11157)
   2 H2O + Seryl-Tryptophanyl-Histidine → histidine + serine + tryptophan  (cytosol)

187. Hydrolysis of ThrArgTyr (MAR11158)
   2 H2O + Threonyl-Arginyl-Tyrosine → arginine + threonine + tyrosine  (cytosol)

188. Hydrolysis of ThrAsnTyr (MAR11159)
   2 H2O + Threonyl-Asparaginyl-Tyrosine → asparagine + threonine + tyrosine  (cytosol)

189. Hydrolysis of ThrGlnGlu (MAR11160)
   2 H2O + Threonyl-Glutaminyl-Glutamate → glutamate + glutamine + threonine  (cytosol)

190. Hydrolysis of ThrGlnTyr (MAR11161)
   2 H2O + Threonyl-Glutaminyl-Tyrosine → glutamine + threonine + tyrosine  (cytosol)

191. Hydrolysis of ThrHisHis (MAR11162)
   2 H2O + Threonyl-Histidinyl-Histidine → 2 histidine + threonine  (cytosol)

192. Hydrolysis of ThrIleArg (MAR11163)
   2 H2O + Threonyl-Isoleucyl-Arginine → arginine + isoleucine + threonine  (cytosol)

193. Hydrolysis of ThrMetArg (MAR11164)
   2 H2O + Threonyl-Methionyl-Arginine → arginine + methionine + threonine  (cytosol)

194. Hydrolysis of ThrPheArg (MAR11165)
   2 H2O + Threonyl-Phenylalanyl-Arginine → arginine + phenylalanine + threonine  (cytosol)

195. Hydrolysis of ThrSerArg (MAR11166)
   2 H2O + Threonyl-Seryl-Arginine → arginine + serine + threonine  (cytosol)

196. Hydrolysis of ThrThrArg (MAR11167)
   2 H2O + Threonyl-Threonyl-Arginine → arginine + 2 threonine  (cytosol)

197. Hydrolysis of ThrTyrMet (MAR11168)
   2 H2O + Threonyl-Tyrosyl-Methionine → methionine + threonine + tyrosine  (cytosol)

198. Hydrolysis of TrpAlaPro (MAR11169)
   2 H2O + Tryptophanyl-Alanyl-Proline → alanine + proline + tryptophan  (cytosol)

199. Hydrolysis of TrpArgAla (MAR11170)
   2 H2O + Tryptophanyl-Arginyl-Alanine → alanine + arginine + tryptophan  (cytosol)

200. Hydrolysis of TrpAspAsp (MAR11171)
   2 H2O + Tryptophanyl-Aspartyl-Aspartate → 2 aspartate + tryptophan  (cytosol)

201. Hydrolysis of TrpGlnGln (MAR11172)
   2 H2O + Tryptophanyl-Glutaminyl-Glutamine → 2 glutamine + tryptophan  (cytosol)

202. Hydrolysis of TrpGluGly (MAR11173)
   2 H2O + Tryptophanyl-Glutamyl-Glycine → glutamate + glycine + tryptophan  (cytosol)

203. Hydrolysis of TrpGluLeu (MAR11174)
   2 H2O + Tryptophanyl-Glutamyl-Leucine → glutamate + leucine + tryptophan  (cytosol)

204. Hydrolysis of TrpGluPro (MAR11175)
   2 H2O + Tryptophanyl-Glutamyl-Proline → glutamate + proline + tryptophan  (cytosol)

205. Hydrolysis of TrpGluTyr (MAR11176)
   2 H2O + Tryptophanyl-Glutamyl-Tyrosine → glutamate + tryptophan + tyrosine  (cytosol)

206. Hydrolysis of TrpGlyVal (MAR11179)
   2 H2O + Tryptophanyl-Glycyl-Valine → glycine + tryptophan + valine  (cytosol)

207. Hydrolysis of TrpHisMet (MAR11180)
   2 H2O + Tryptophanyl-Histidyl-Methionine → histidine + methionine + tryptophan  (cytosol)

208. Hydrolysis of TrpIleLys (MAR11181)
   2 H2O + Tryptophanyl-Isoleucyl-Lysine → isoleucine + lysine + tryptophan  (cytosol)

209. Hydrolysis of TrpIleTrp (MAR11182)
   2 H2O + Tryptophanyl-Isoleucyl-Tryptophan → isoleucine + 2 tryptophan  (cytosol)

210. Hydrolysis of TrpLeuVal (MAR11183)
   2 H2O + Tryptophanyl-Leucyl-Valine → leucine + tryptophan + valine  (cytosol)

211. Hydrolysis of TrpLys (MAR11184)
   H2O + Tryptophanyl-Lysine → lysine + tryptophan  (cytosol)

212. Hydrolysis of TrpMetArg (MAR11185)
   2 H2O + Tryptophanyl-Methionyl-Arginine → arginine + methionine + tryptophan  (cytosol)

213. Hydrolysis of TrpMetVal (MAR11186)
   2 H2O + Tryptophanyl-Methionyl-Valine → methionine + tryptophan + valine  (cytosol)

214. Hydrolysis of TrpPhe (MAR11187)
   H2O + Tryptophanyl-Phenylalanine → phenylalanine + tryptophan  (cytosol)

215. Hydrolysis of TrpProLeu (MAR11189)
   2 H2O + Tryptophanyl-Prolyl-Leucine → leucine + proline + tryptophan  (cytosol)

216. Hydrolysis of TrpProVal (MAR11190)
   2 H2O + Tryptophanyl-Prolyl-Valine → proline + tryptophan + valine  (cytosol)

217. Hydrolysis of TrpSerTyr (MAR11191)
   2 H2O + Tryptophanyl-Seryl-Tyrosine → serine + tryptophan + tyrosine  (cytosol)

218. Hydrolysis of TrpThrGlu (MAR11192)
   2 H2O + Tryptophanyl-Threonyl-Glutamate → glutamate + threonine + tryptophan  (cytosol)

219. Hydrolysis of TrpThrIle (MAR11193)
   2 H2O + Tryptophanyl-Threonyl-Isoleucine → isoleucine + threonine + tryptophan  (cytosol)

220. Hydrolysis of TrpThrTyr (MAR11194)
   2 H2O + Tryptophanyl-Threonyl-Tyrosine → threonine + tryptophan + tyrosine  (cytosol)

221. Hydrolysis of TrpTyrGln (MAR11195)
   2 H2O + Tryptophanyl-Tyrosyl-Glutamine → glutamine + tryptophan + tyrosine  (cytosol)

222. Hydrolysis of TrpTyrTyr (MAR11196)
   2 H2O + Tryptophanyl-Tyrosyl-Tyrosine → tryptophan + 2 tyrosine  (cytosol)

223. Hydrolysis of TrpValAsp (MAR11197)
   2 H2O + Tryptophanyl-Valyl-Aspartate → aspartate + tryptophan + valine  (cytosol)

224. Hydrolysis of TyrAla (MAR11198)
   H2O + Tyrosyl-Alanine → alanine + tyrosine  (cytosol)

225. Hydrolysis of TyrAlaPhe (MAR11199)
   2 H2O + Tyrosyl-Alaninyl-Phenylalanine → alanine + phenylalanine + tyrosine  (cytosol)

226. Hydrolysis of TyrArgGlu (MAR11200)
   2 H2O + Tyrosyl-Arginyl-Glutamate → arginine + glutamate + tyrosine  (cytosol)

227. Hydrolysis of TyrArgSer (MAR11201)
   2 H2O + Tyrosyl-Arginyl-Serine → arginine + serine + tyrosine  (cytosol)

228. Hydrolysis of TyrAspArg (MAR11202)
   2 H2O + Tyrosyl-Aspartyl-Arginine → arginine + aspartate + tyrosine  (cytosol)

229. Hydrolysis of TyrCysGly (MAR11203)
   2 H2O + Tyrosyl-Cysteinyl-Glycine → cysteine + glycine + tyrosine  (cytosol)

230. Hydrolysis of TyrCysThr (MAR11204)
   2 H2O + Tyrosyl-Cysteinyl-Threonine → cysteine + threonine + tyrosine  (cytosol)

231. Hydrolysis of TyrGlu (MAR11205)
   H2O + Tyrosyl-Glutamate → glutamate + tyrosine  (cytosol)

232. Hydrolysis of TyrLeuArg (MAR11206)
   2 H2O + Tyrosyl-Leucyl-Arginine → arginine + leucine + tyrosine  (cytosol)

233. Hydrolysis of TyrPheTyr (MAR11207)
   2 H2O + Tyrosyl-Phenylalanyl-Tyrosine → phenylalanine + 2 tyrosine  (cytosol)

234. Hydrolysis of TyrThr (MAR11208)
   H2O + Tyrosyl-Threonine → threonine + tyrosine  (cytosol)

235. Hydrolysis of TyrTrpPhe (MAR11209)
   2 H2O + Tyrosyl-Tryptophanyl-Phenylalanine → phenylalanine + tryptophan + tyrosine  (cytosol)

236. Hydrolysis of TyrTyr (MAR11210)
   H2O + Tyrosyl-Tyrosine → 2 tyrosine  (cytosol)

237. Hydrolysis of TyrValMet (MAR11211)
   2 H2O + Tyrosyl-Valyl-Methionine → methionine + tyrosine + valine  (cytosol)

238. Hydrolysis of ValArgGly (MAR11212)
   2 H2O + Valyl-Arginyl-Glycine → arginine + glycine + valine  (cytosol)

239. Hydrolysis of ValHisAsn (MAR11213)
   2 H2O + Valyl-Histidyl-Asparagine → asparagine + histidine + valine  (cytosol)

240. Hydrolysis of ValLeuPhe (MAR11214)
   2 H2O + Valyl-Leucyl-Phenylalanine → leucine + phenylalanine + valine  (cytosol)

241. Hydrolysis of ValLysTyr (MAR11215)
   2 H2O + Valyl-Lysyl-Tyrosine → lysine + tyrosine + valine  (cytosol)

242. Hydrolysis of ValPheArg (MAR11216)
   2 H2O + Valyl-Phenylalanyl-Arginine → arginine + phenylalanine + valine  (cytosol)

243. Hydrolysis of ValProTrp (MAR11217)
   2 H2O + Valyl-Prolyl-Tryptophan → proline + tryptophan + valine  (cytosol)

244. Hydrolysis of ValSerArg (MAR11218)
   2 H2O + Valyl-Seryl-Arginine → arginine + serine + valine  (cytosol)

245. Hydrolysis of ValTrpPhe (MAR11219)
   2 H2O + Valyl-Tryptophanyl-Phenylalanine → phenylalanine + tryptophan + valine  (cytosol)

246. Hydrolysis of ValTrpVal (MAR11220)
   2 H2O + Valyl-Tryptophanyl-Valine → tryptophan + 2 valine  (cytosol)

247. Hydrolysis of ValVal (MAR11221)
   H2O + Valyl-Valine → 2 valine  (cytosol)

248. Hydrolysis of TrpGlyAsp (MAR11222)
   2 H2O + Tryptophanyl-Glycyl-Aspartate → aspartate + glycine + tryptophan  (cytosol)

249. Hydrolysis of Glycylleucine (MAR11411), EC 3.4.13.-
   H2O + Glycylleucine → glycine + leucine  (cytosol)
   Genes: DPEP1 or CNDP2
   Evidence: PMID 4074331, 964683

250. Hydrolysis of Glycylphenylalanine (MAR11413)
   H2O + Glycyl-Phenylalanine → glycine + phenylalanine  (cytosol)
   Note: most probable reaction. added during gap filling.

251. Hydrolysis of Prolylglycine (MAR11414), EC 3.4.13.9
   H2O + Glycylproline → glycine + proline  (cytosol)
   Genes: PEPD
   Evidence: PMID 14580160, 2317925, 18340504, 5817414